Path2Models BMID000000140956: Starch and sucrose metabolism
Organism: Pseudomonas mendocina (strain NK-01)
23 reactions and 24 genes.
The model assigns no subsystems; reactions are grouped by the KEGG pathway of their KEGG reaction, so a group may be only a fragment of its pathway. Arrows are two-way because the pipeline did not curate directions.

1. alpha-D-Glucose 6-phosphate ketol-isomerase (MNXR35757_i), EC 5.3.1.9
   beta-D-fructofuranose 6-phosphate(2-) <-> alpha-D-glucose 6-phosphate(2-)  (intracellular)
   Genes: MDS_3898 or MetaCyc_GIWS_3956_MONOMER

2. alpha-D-Glucose 1-phosphate 1,6-phosphomutase (MNXR34277_i), EC 5.4.2.10, 5.4.2.2, 5.4.2.5, 5.4.2.6, 5.4.2.8
   alpha-D-glucose 6-phosphate(2-) <-> alpha-D-glucose 1-phosphate(2-)  (intracellular)
   Genes: MDS_4709 or MetaCyc_GIWS_4781_MONOMER

3. UTP:alpha-D-glucose-1-phosphate uridylyltransferase (MNXR37123_i), EC 2.7.7.9
   H(+) + diphosphate(3-) + UDP-D-glucose(2-) <-> H(+) + UTP (3-) + alpha-D-glucose 1-phosphate(2-)  (intracellular)
   Genes: MDS_2418 or MetaCyc_GIWS_2450_MONOMER or MetaCyc_GIWS_2457_MONOMER

4. UDP-glucose glucophosphohydrolase (MNXR39729_i), EC 3.6.1.45, 3.6.1.8, 3.6.1.9
   H2O + UDP-D-glucose(2-) <-> 2 H(+) + UMP(2-) + alpha-D-glucose 1-phosphate(2-)  (intracellular)
   Genes: MDS_3125

5. 1,4-alpha-D-Glucan:orthophosphate alpha-D-glucosyltransferase (MNXR59323_i), EC 2.4.1.1
   linear maltodextrin + alpha-D-glucose 1-phosphate(2-) <-> starch + phosphate  (intracellular)
   Genes: MDS_2444

6. 1,4-alpha-D-Glucan:1,4-alpha-D-glucan 6-alpha-D-(1,4-alpha-D-glucano)-transferase (MNXR59322_i), EC 2.4.1.18
   linear maltodextrin <-> starch  (intracellular)
   Genes: MDS_2439

7. 1,4-alpha-D-Glucan glucanohydrolase (MNXR14946_i), EC 3.2.1.1
   starch <-> starch + H2O  (intracellular)
   Genes: MDS_2438

8. R09995 (MNXR61295_i)
   alpha,alpha-trehalose <-> starch  (intracellular)
   Genes: MDS_2452 or MDS_2454 or MDS_2456

9. ATP:alpha-D-glucose-1-phosphate adenylyltransferase (MNXR33815_i), EC 2.7.7.27
   H(+) + ATP + alpha-D-glucose 1-phosphate(2-) <-> diphosphate(3-) + ADP-D-glucose  (intracellular)

10. ADP-glucose:1,4-alpha-D-glucan 4-alpha-D-glucosyltransferase (MNXR59368_i), EC 2.4.1.21
   linear maltodextrin + ADP <-> ADP-D-glucose + linear maltodextrin  (intracellular)
   Genes: MDS_2457

11. 1,4-alpha-D-Glucan:1,4-alpha-D-glucan 4-alpha-D-glycosyltransferase (MNXR59801_i), EC 2.4.1.25
   maltose <-> D-glucopyranose + linear maltodextrin  (intracellular)
   Genes: MDS_2455

12. alpha-maltose 1-phosphate:(1->4)-alpha-D-glucan 4-alpha-D-maltosyltransferase (MNXR61294_i), EC 2.4.99.16
   linear maltodextrin + phosphate <-> alpha-maltose 1-phosphate + linear maltodextrin  (intracellular)
   Genes: MDS_2437

13. ADP-glucose: D-glucose 1-alpha-D-glucosyltransferase (MNXR8749_i), EC 2.4.1.245
   H(+) + alpha,alpha-trehalose + ADP <-> D-glucopyranose + ADP-D-glucose  (intracellular)
   Genes: MetaCyc_GIWS_2470_MONOMER

14. ATP:alpha-D-glucose 6-phosphotransferase (MNXR14890_i), EC 2.7.1.1, 2.7.1.2
   H(+) + alpha-D-glucose 6-phosphate(2-) + ADP <-> ATP + alpha-D-glucose  (intracellular)
   Genes: MDS_3377

15. D-Glucoside glucohydrolase (MNXR59493_i), EC 3.2.1.21
   H2O + D-glucoside <-> a primary alcohol + alpha-D-glucose  (intracellular)
   Genes: MDS_3536

16. maltose glucohydrolase (MNXR14508_i), EC 3.2.1.20
   maltose + H2O <-> 2 alpha-D-glucose  (intracellular)
   Genes: MDS_2455

17. alpha-D-Glucose 6-phosphate phosphohydrolase (MNXR14892_i), EC 3.1.3.9
   H2O + alpha-D-glucose 6-phosphate(2-) <-> phosphate + alpha-D-glucose  (intracellular)
   Genes: MDS_3377

18. UDP-glucose:NAD+ 6-oxidoreductase (MNXR24865_i), EC 1.1.1.22
   H2O + UDP-D-glucose(2-) + 2 NAD(+) <-> 3 H(+) + 2 NADH(2-) + UDP-alpha-D-glucuronate(3-)  (intracellular)
   Genes: MDS_2417 or MetaCyc_GIWS_1983_MONOMER or MetaCyc_GIWS_2449_MONOMER

19. ATP:D-fructose 6-phosphotransferase (MNXR35952_i), EC 2.7.1.1, 2.7.1.4
   H(+) + ADP + beta-D-fructofuranose 6-phosphate(2-) <-> beta-D-fructofuranose + ATP  (intracellular)
   Genes: MDS_2484

20. cellobiose glucohydrolase (MNXR14507_i), EC 3.2.1.21
   H2O + cellobiose <-> 2 beta-D-glucose  (intracellular)
   Genes: MDS_3536

21. 1,4-beta-D-Glucan glucohydrolase (MNXR35780_i), EC 3.2.1.21
   H2O + Cellulose <-> beta-D-glucose + Cellulose  (intracellular)
   Genes: MDS_3536

22. Maltose alpha-D-glucosylmutase (MNXR3648_i), EC 5.4.99.16, 5.4.99.6
   alpha,alpha-trehalose <-> maltose  (intracellular)
   Genes: MDS_2438

23. beta-D-Glucose 1-phosphate 1,6-phosphomutase (MNXR6562_i), EC 5.4.2.6
   beta-D-glucose 1-phosphate(2-) <-> beta-D-glucose 6-phosphate(2-)  (intracellular)

Genes: MDS_3898, MetaCyc_GIWS_3956_MONOMER, MDS_4709, MetaCyc_GIWS_4781_MONOMER, MDS_3377, MDS_2418, MetaCyc_GIWS_2450_MONOMER, MetaCyc_GIWS_2457_MONOMER, MDS_2417, MetaCyc_GIWS_1983_MONOMER, MetaCyc_GIWS_2449_MONOMER, MDS_2484, MDS_3125, MDS_3536, MDS_2439, MDS_2438, MDS_2444, MDS_2455, MDS_2457, MDS_2437, MDS_2452, MDS_2454, MDS_2456, MetaCyc_GIWS_2470_MONOMER